UDP-N-acetylmuramoyl-pentapeptide biosynthesis II (lysine-containing) in an organism or community that the file does not name
Subsystem of akk_GCF_018847015.1 (Zhangjyfree/fast-mic-manuscript), a genome-scale metabolic model of an organism or community that the file does not name. It holds 9 reactions and 7 genes.

1. Phosphoenolpyruvate:UDP-N-acetyl-D-glucosamine 1-carboxyvinyl-transferase (rxn00461_c0), EC 2.5.1.7
   Phosphoenolpyruvate + UDP-N-acetylglucosamine -> Phosphate + UDP-N-acetylglucosamine enolpyruvate  (cytosol)
   Genes: NZ_CP072018_1_2293
   KEGG R00660; MetaNetX MNXR105032

2. D-AlanineD-Alanine ligase (ADP-forming) (rxn00851_c0), EC 6.3.2.4
   ATP + 2 D-Alanine -> Phosphate + H+ + ADP + Ala-Ala  (cytosol)
   Genes: NZ_CP072018_1_778
   KEGG R01150; MetaNetX MNXR95678

3. UDP-N-acetylmuramoyl-L-alanyl-D-glutamyl-L-lysine:alanyl-D-alanine ligase (ADP-forming) (rxn03140_c0), EC 6.3.2.10
   ATP + Ala-Ala + UDP-N-acetylmuramoyl-L-alanyl-D-glutamyl-L-lysine -> Phosphate + H+ + ADP + UDP-N-acetylmuramoyl-L-alanyl-D-glutamyl-L-lysyl-D-alanyl-D-alanine  (cytosol)
   Genes: NZ_CP072018_1_771

4. UDP-N-acetylmuramoyl-L-alanyl-D-glutamyl-L-lysine:alanyl-D-alanine (rxn03141_c0), EC 6.3.2.10
   ATP + Ala-Ala + UDP-N-acetylmuramoyl-L-alanyl-gamma-D-glutamyl-L-lysine -> Phosphate + H+ + ADP + UDPMurAc(oyl-L-Ala-D-gamma-Glu-L-Lys-D-Ala-D-Ala)  (cytosol)
   Genes: NZ_CP072018_1_771
   KEGG R04573; MetaNetX MNXR108972

5. UDP-N-acetylmuramoyl-L-alanyl-D-glutamyl-meso-2,6-diaminoheptanedioate:D-alanyl-D-alanine ligase(ADP-forming) (rxn03164_c0), EC 6.3.2.10
   ATP + Ala-Ala + UDP-N-acetylmuramoyl-L-alanyl-D-gamma-glutamyl-meso-2-6-diaminopimelate -> Phosphate + H+ + ADP + UDP-N-acetylmuramoyl-L-alanyl-D-glutamyl-6-carboxy-L-lysyl-D-alanyl- D-alanine  (cytosol)
   Genes: NZ_CP072018_1_771
   KEGG R04617; MetaNetX MNXR109004

6. UDP-N-acetylmuramate:L-alanine ligase (ADP-forming) (rxn02286_c0), EC 6.3.2.8
   ATP + L-Alanine + UDP-MurNAc -> Phosphate + H+ + ADP + UDP-N-acetylmuramoyl-L-alanine  (cytosol)
   Genes: NZ_CP072018_1_777 or NZ_CP072018_1_803
   MetaNetX MNXR105039

7. UDP-N-acetylmuramoyl-L-alanine:D-glutamate ligase(ADP-forming) (rxn02008_c0), EC 6.3.2.9
   ATP + D-Glutamate + UDP-N-acetylmuramoyl-L-alanine -> Phosphate + H+ + ADP + UDP-N-acetylmuramoyl-L-alanyl-D-glutamate  (cytosol)
   Genes: NZ_CP072018_1_773
   KEGG R02783; MetaNetX MNXR105038

8. UDP-N-acetylmuramoyl-L-alanyl-D-glutamate:L-lysine gamma-ligase (ADP-forming) (rxn02009_c0), EC 6.3.2.7
   ATP + L-Lysine + UDP-N-acetylmuramoyl-L-alanyl-D-glutamate -> Phosphate + H+ + ADP + UDP-N-acetylmuramoyl-L-alanyl-D-glutamyl-L-lysine  (cytosol)
   Genes: NZ_CP072018_1_770

9. UDP-N-acetylmuramoyl-L-alanyl-D-glutamate:L-lysine ligase (rxn02010_c0), EC 6.3.2.7
   ATP + L-Lysine + UDP-N-acetylmuramoyl-L-alanyl-D-glutamate -> Phosphate + H+ + ADP + UDP-N-acetylmuramoyl-L-alanyl-gamma-D-glutamyl-L-lysine  (cytosol)
   Genes: NZ_CP072018_1_770
   KEGG R02786; MetaNetX MNXR105015

Genes: NZ_CP072018_1_2293, NZ_CP072018_1_778, NZ_CP072018_1_773, NZ_CP072018_1_770, NZ_CP072018_1_777, NZ_CP072018_1_803, NZ_CP072018_1_771